AGORA2 Bacteroides ovatus 3 8 47FAA: Squalene and cholesterol synthesis
Organism: Bacteroides ovatus 3 8 47FAA
3 reactions and 9 genes.

- Farnesyl diphosphate <=> alpha-Farnesene + Diphosphate in the cytosol. (2E,6E)-farnesyl-diphosphate diphosphate-lyase(alpha-farnesene-forming), encoded by WP_004306728.1 or HMPREF1017_RS04535.
- Isopentenyl diphosphate <=> Dimethylallyl diphosphate in the cytosol. Isopentenyl-Diphosphate D-Isomerase (EC 5.3.3.2), encoded by HMPREF1017_RS09820 or HMPREF1017_RS13820.
- ATP + (R)-mevalonate => (R)-5-phosphonatomevalonate(3-) + ADP + H+ in the cytosol. Mevalonate Kinase (ATP) Cytosol, encoded by WP_004302990.1 or WP_004304783.1 or HMPREF1017_RS12630 or HMPREF1017_RS21630 or HMPREF1017_RS02930.

Genes: WP_004306728.1, HMPREF1017_RS04535, HMPREF1017_RS09820, HMPREF1017_RS13820, WP_004302990.1, WP_004304783.1, HMPREF1017_RS12630, HMPREF1017_RS21630, HMPREF1017_RS02930